One subsystem of output_orthofinder_from_ec042 (PaulineGHG/aucomana), a genome-scale metabolic model of an organism or community that the file does not name: 4 reactions and 2 genes.

- S-adenosyl-L-methionine + uroporphyrinogen-III => H+ + S-adenosyl-L-homocysteine + precorrin-1 in the cytosol. putative uroporphyrinogen-III C-methyltransferase, encoded by (SF3875) or (SF3387).
- S-adenosyl-L-methionine + precorrin-1 => S-adenosyl-L-homocysteine + precorrin-2 in the cytosol. putative uroporphyrinogen-III C-methyltransferase, encoded by (SF3875) or (SF3387).
- NAD+ + precorrin-2 => 2 H+ + sirohydrochlorin + NADH in the cytosol. siroheme synthase [includes: uroporphyrinogen-III C-methyltransferase; precorrin-2 dehydrogenase; sirohydrochlorin ferrochelatase], encoded by SF3387.
- sirohydrochlorin + Fe2+ => 2 H+ + siroheme in the cytosol. siroheme synthase [includes: uroporphyrinogen-III C-methyltransferase; precorrin-2 dehydrogenase; sirohydrochlorin ferrochelatase], encoded by SF3387.

Subsystem: siroheme biosynthesis